AGORA2 Escherichia coli MS 196 1: Vitamin B12 metabolism
Organism: Escherichia coli MS 196 1
21 reactions and 14 genes.

- adenosyl-cobyric acid + 1-Aminopropan-2-ol ⇌ Adenosyl cobinamide + H2O in the cytosol. adenosylcobinamide amidohydrolase (EC 3.5.1.90), encoded by WP_001300506.1.
- Adenosyl cobinamide + ATP → Adenosyl cobinamide phosphate + ADP + H+ in the cytosol. Adenosyl cobinamide kinase (EC 2.7.1.156), encoded by HMPREF9551_RS23715 or (HMPREF9551_RS05240 or WP_000951855.1).
- Adenosyl cobinamide phosphate + GTP + H+ → Adenosine-GDP-cobinamide + Diphosphate in the cytosol. Adenosyl cobinamide phosphate guanyltransferase (EC 2.7.1.156), encoded by 749548.3.17_35.peg.
- Adenosine-GDP-cobinamide + N1-(alpha-D-ribosyl)-5,6-dimethylbenzimidazole → Adenosylcobalamin + GMP + H+ in the cytosol. Adenosylcobalamin 5-phosphate synthase (EC 3.1.3.73), encoded by 749548.3.18_37.peg.
- ATP + Cob(I)alamin + H+ ⇌ Adenosylcobalamin + triphosphate(5-) in the cytosol. cob(I)alamin adenosyltransferase (EC 2.5.1.17), no gene assigned.
- ATP + Cobinamide + H+ ⇌ Adenosyl cobinamide + triphosphate(5-) in the cytosol. Cobinamide adenyltransferase (EC 2.5.1.17), encoded by HMPREF9551_RS16755.
- Adenosyl cobinamide + GTP → Adenosyl cobinamide phosphate + GDP + H+ in the cytosol. Adenosyl cobinamide kinase (GTP) (EC 2.7.1.156), encoded by HMPREF9551_RS23715 or (WP_000951855.1 or HMPREF9551_RS05240).
- adenosyl-cobyric acid + 1-Aminopropan-2-ol + ATP → Adenosyl cobinamide + ADP + H+ + phosphate in the cytosol. adenosylcobinamide-phosphate synthase (EC 6.3.1.10), encoded by 749548.3.5045.peg.
- adenosyl-cobyric acid + D-1-Aminopropan-2-ol O-phosphate + ATP → Adenosyl cobinamide phosphate + ADP + H+ + phosphate in the cytosol. adenosylcobinamide-phosphate synthase (EC 6.3.1.10), encoded by 749548.3.5045.peg.
- S-Adenosyl-L-methionine + cobalt-precorrin 4 → S-Adenosyl-L-homocysteine + cobalt-precorrin 5 + H+ in the cytosol. precorrin-4 C11-methyltransferase (EC 2.1.1.133), no gene assigned.
- S-Adenosyl-L-methionine + Precorrin 1 ⇌ S-Adenosyl-L-homocysteine + dihydrosirohydrochlorin in the cytosol. S adenosyl L methionine precorrin 1 C methyltransferase, encoded by HMPREF9551_RS16125.
- S-Adenosyl-L-methionine + Uroporphyrinogen III ⇌ S-Adenosyl-L-homocysteine + H+ + Precorrin 1 in the cytosol. S adenosyl L methionine uroporphyrinogen III C methyltransferase, encoded by HMPREF9551_RS16125.
- dihydrosirohydrochlorin + NAD+ → H+ + NADH + sirohydrochlorin in the cytosol. sirohydrochlorin dehydrogenase (NAD) (EC 1.3.1.76, 2.1.1.107), encoded by 749548.3.1664_1.peg or 749548.3.1664_1.peg.
- Fe2+ + sirohydrochlorin → 3 H+ + Siroheme in the cytosol. sirohydrochlorin ferrochelatase (EC 2.1.1.107, 1.3.1.76, 4.99.1.4), encoded by HMPREF9551_RS16125.
- S-Adenosyl-L-methionine + cobalt-precorrin 5 + H2O → Acetaldehyde + S-Adenosyl-L-homocysteine + cobalt-precorrin 6 + H+ in the cytosol. precorrin-5 C1-methyltransferase (EC 2.1.1.-), no gene assigned.
- 2 S-Adenosyl-L-methionine + Coproporphyrinogen III → 2 CO2 + 2 5-Deoxyadenosine + 2 L-methionine + Protoporphyrinogen IX in the cytosol. Oxygen Independent coproporphyrinogen-III oxidase (EC 1.3.99.22), encoded by HMPREF9551_RS07660.
- 3 Fumarate + Protoporphyrinogen IX → Protoporphyrin + 3 Succinate in the cytosol. protoporphyrinogen oxidase (anaerobic) (EC 1.3.3.4), encoded by HMPREF9551_RS03290.
- 2 Cob(II)yrinate a,c diamide + NADH → 2 Cob(I)yrinate a,c diamide + H+ + NAD+ in the cytosol. cob(II)yrinic acid a,c-diamide reductase (EC 1.16.8.1), no gene assigned.
- ATP + Cob(I)yrinate a,c diamide + H+ → Adenosyl cobyrinate diamide + triphosphate(5-) in the cytosol. cob(I)yrinic acid a,c-diamide adenosyltransferase (EC 2.5.1.17), encoded by 749548.3.1596_31.peg.
- ATP + L-threonine → ADP + H+ + L-Threonine O-3-phosphate in the cytosol. L threonine kinase (EC 2.7.1.177), no gene assigned.
- N1-(5-Phospho-alpha-D-ribosyl)-5,6-dimethylbenzimidazole + H2O → phosphate + N1-(alpha-D-ribosyl)-5,6-dimethylbenzimidazole in the cytosol. alpha-ribazole 5-phosphate phosphatase (EC 3.1.3.-), encoded by HMPREF9551_RS04030.